Pathway: Sulfur cycle - Chania multitudinisentens
KEGG pathway sfo01320
Organism: Chania multitudinisentens (Prokaryotes > Bacteria > Enterobacteria > Chania)
The steps and any description are KEGG's general ones. This genome's genes are matched to them by orthology.
Class: Pathway map

Sulfur is one of the six most common chemical elements CHNOPS that constitute living organisms. This map shows a biogeochemical cycle of sulfur compounds and how different microorganisms are responsible for chemical transformations under different environments including atmospheric, hydrospheric and lithospheric environments. Details of chemical reactions and responsible enzymes are shown in map00920 for Sulfur metabolism. Here chemical transformations are represented by KEGG modules, including sulfur reduction from elemental sulfur to hydrogen sulfide by sulfur-reducing bacteria and archaea, sulfide oxidation from hydrogen sulfide to elemental sulfur by sulfur-oxidizing phototrophs, sulfur oxidataion from thiosulfate to sulfate by sulfur-oxidizing chemotrophs, dissimilatory sulfate reduction by sulfate-reducing bacteria and archaea, and assimilatory sulfate reduction by both prokaryotes and eukaryotes excluding animals.

Assimilatory sulfate reduction, sulfate => H2S (module M00176, complete in this genome)
Step 1: Sulfate => Adenylyl sulfate. ATP + Sulfate <=> Diphosphate + Adenylyl sulfate (R00529, EC 2.7.7.4). Catalysed by sulfate adenylyltransferase subunit 1: cysN (Z042_17930); sulfate adenylyltransferase subunit 2: Z042_17925.
Step 2: Adenylyl sulfate => 3'-Phosphoadenylyl sulfate. ATP + Adenylyl sulfate <=> ADP + 3'-Phosphoadenylyl sulfate (R00509, EC 2.7.1.25). Catalysed by adenylylsulfate kinase: Z042_17935.
Step 3: 3'-Phosphoadenylyl sulfate => Sulfite. Thioredoxin + 3'-Phosphoadenylyl sulfate <=> Thioredoxin disulfide + Sulfite + Adenosine 3',5'-bisphosphate (R02021, EC 1.8.4.8). Catalysed by phosphoadenosine phosphosulfate reductase: Z042_17780.
Step 4: Sulfite => Hydrogen sulfide. Hydrogen sulfide + 3 NADP+ + 3 H2O <=> Sulfite + 3 NADPH + 3 H+ (R00858, EC 1.8.1.2). Catalysed by sulfite reductase (NADPH) flavoprotein alpha-component: cysJ (Z042_17770); sulfite reductase (NADPH) hemoprotein beta-component: Z042_17775.

Further reactions
- Hydrogen sulfide => L-Cysteine. O-Acetyl-L-serine + Hydrogen sulfide <=> L-Cysteine + Acetate (R00897, EC 2.5.1.47). Catalysed by cysteine synthase: Z042_04285.

Modules complete in this genome
- Cysteine biosynthesis, serine => cysteine (M00021)
- Assimilatory sulfate reduction, sulfate => H2S (M00176)
